# Cardiolipin Biosynthesis CL(14:0/16:0/18:0/i-22:0) (PW201464)

Organism: Homo sapiens
Category: Metabolic

## Summary
Cardiolipin (CL) is an important component of the inner mitochondrial membrane where it constitutes about 20% of the total lipid composition. It is essential for the optimal function of numerous enzymes that are involved in mitochondrial energy metabolism (Wikipedia). Cardiolipin biosynthesis occurs mainly in the mitochondria, but there also exists an alternative synthesis route for CDP-diacylglycerol that takes place in the endoplasmic reticulum. This second route may supplement this pathway. All membrane-localized enzymes are coloured dark green in the image. First, dihydroxyacetone phosphate (or glycerone phosphate) from glycolysis is used by the cytosolic enzyme glycerol-3-phosphate dehydrogenase [NAD(+)] to synthesize sn-glycerol 3-phosphate. Second, the mitochondrial outer membrane enzyme glycerol-3-phosphate acyltransferase esterifies an acyl-group to the sn-1 position of sn-glycerol 3-phosphate to form 1-acyl-sn-glycerol 3-phosphate (lysophosphatidic acid or LPA). Third, the enzyme 1-acyl-sn-glycerol-3-phosphate acyltransferase converts LPA into phosphatidic acid (PA or 1,2-diacyl-sn-glycerol 3-phosphate) by esterifying an acyl-group to the sn-2 position of the glycerol backbone. PA is then transferred to the inner mitochondrial membrane to continue cardiolipin synthesis. Fourth, magnesium-dependent phosphatidate cytidylyltransferase catalyzes the conversion of PA into CDP-diacylglycerol. Fifth, CDP-diacylglycerol--glycerol-3-phosphate 3-phosphatidyltransferase synthesizes phosphatidylglycerophosphate (PGP). Sixth, phosphatidylglycerophosphatase and protein-tyrosine phosphatase dephosphorylates PGP to form phosphatidylglycerol (PG). Last, cardiolipin synthase catalyzes the synthesis of cardiolipin by transferring a phosphatidyl group from a second CDP-diacylglycerol to PG. It requires a divalent metal cation cofactor.

## References
PMID 16678169, PMID 21173190, PMID 22409430, PMID 18238778